KBase model GCF_000024505.1: Cysteine and methionine metabolism
Organism: Anaplasma centrale str. Israel
7 reactions and 2 genes.
The model file names no subsystems; reactions are grouped by the subsystem or pathway that their identifiers have in BiGG, VMH, KEGG or MetaCyc, so a group may be only a fragment of its pathway.

1. L-Cysteine hydrogen-sulfide-lyase (deaminating; pyruvate-forming), EC 4.1.99.1, 4.4.1.1, 4.4.1.28
   H2O + L-Cysteine <-> NH3 + Pyruvate + H+ + H2S  (cytosol)
   Genes: ACIS_RS04190

2. O-acetyl-L-homoserine:hydrogen sulfide S-(3-amino-3-carboxypropyl)transferase, EC 2.5.1.49, 4.2.99.10
   H2S + O-Acetyl-L-homoserine -> Acetate + Homocysteine  (cytosol)

3. 5-Methyltetrahydrofolate:L-homocysteine S-methyltransferase, EC 2.1.1.13
   Homocysteine + 5-Methyltetrahydrofolate -> L-Methionine + Tetrahydrofolate  (cytosol)

4. ATP:L-methionine S-adenosyltransferase, EC 2.5.1.6
   H2O + ATP + L-Methionine -> Phosphate + PPi + S-Adenosyl-L-methionine + H+  (cytosol)
   Genes: ACIS_RS00505

5. Succinyl-CoA:L-homoserine O-succinyltransferase, EC 2.3.1.46
   Succinyl-CoA + L-Homoserine -> CoA + O-Succinyl-L-homoserine  (cytosol)

6. O-Succinyl-L-homoserine succinate-lyase (deaminating; 2-oxobutanoate-forming), EC 2.5.1.48, 4.3.1.-
   H2O + O-Succinyl-L-homoserine -> NH3 + Succinate + H+ + 2-Oxobutyrate  (cytosol)

7. Acetyl-CoA:L-homoserine O-acetyltransferase, EC 2.3.1.31
   Acetyl-CoA + L-Homoserine -> CoA + O-Acetyl-L-homoserine  (cytosol)

Genes: ACIS_RS04190, ACIS_RS00505